KBase model GCF_000214215.1: Vitamin B6 metabolism
Organism: Marinomonas posidonica IVIA-Po-181
9 reactions and 8 genes.
The model file names no subsystems; reactions are grouped by the subsystem or pathway that their identifiers have in BiGG, VMH, KEGG or MetaCyc, so a group may be only a fragment of its pathway.

1. pyridoxine 5'-phosphate synthase (rxn04070_c0), EC 2.6.99.2
   1-deoxy-D-xylulose5-phosphate + 3-Amino-2-oxopropyl phosphate → 2 H2O + Phosphate + H+ + Pyridoxine phosphate  (cytosol)
   Genes: MAR181_RS06270

2. Pyridoxine 5-phosphate:oxygen oxidoreductase (deaminating) (rxn00209_c0), EC 1.4.3.5
   O2 + Pyridoxine phosphate → Pyridoxal phosphate + H2O2  (cytosol)
   Genes: MAR181_RS05430

3. D-erythrose 4-phosphate:NAD+ oxidoreductase (rxn01331_c0), EC 1.2.1.72
   H2O + NAD + D-Erythrose4-phosphate → NADH + 2 H+ + 4-Phosphoerythronate  (cytosol)
   Genes: MAR181_RS14055 or MAR181_RS17290

4. 4-phospho-D-erythronate:NAD+ 2-oxidoreductase (rxn02939_c0), EC 1.1.1.290
   NAD + 4-Phosphoerythronate ⇌ NADH + H+ + 2-Oxo-3-hydroxy-4-phosphobutanoate  (cytosol)
   Genes: MAR181_RS08560

5. O-Phospho-4-hydroxy-L-threonine:2-oxoglutarate aminotransferase (rxn03445_c0), EC 2.6.1.52
   2-Oxoglutarate + 4-(Phosphonooxy)-threonine ⇌ L-Glutamate + 2-Oxo-3-hydroxy-4-phosphobutanoate  (cytosol)
   Genes: MAR181_RS06135

6. Pyridoxamine-5'-phosphate:oxygen oxidoreductase (deaminating) (rxn00208_c0), EC 1.4.3.5
   H2O + O2 + Pyridoxamine phosphate → NH3 + Pyridoxal phosphate + H2O2  (cytosol)
   Genes: MAR181_RS05430

7. NAD-dependent threonine 4-phosphate dehydrogenase (rxn03951_c0), EC 1.1.1.262
   NAD + 4-(Phosphonooxy)-threonine ⇌ NADH + H+ + 2-Amino-3-oxo-4-phosphonooxybutyrate  (cytosol)
   Genes: MAR181_RS14350

8. O-Phospho-4-hydroxy-L-threonine phospho-lyase (adding water) (rxn03446_c0), EC 4.2.3.1
   H2O + 4-(Phosphonooxy)-threonine → Phosphate + 4-Hydroxy-L-threonine  (cytosol)
   Genes: MAR181_RS03055

9. Pyridoxal 5-phosphate synthase (rxn05144_c0)
   L-Glutamine + Glyceraldehyde3-phosphate + D-Ribulose5-phosphate → 3 H2O + Phosphate + Pyridoxal phosphate + L-Glutamate + H+  (cytosol)

Genes: MAR181_RS06270, MAR181_RS14055, MAR181_RS17290, MAR181_RS05430, MAR181_RS14350, MAR181_RS08560, MAR181_RS03055, MAR181_RS06135